Published model iAC560: Caprolactam degradation
Organism: Leishmania major strain Friedlin
1 reaction and 2 genes.
The model file names no subsystems; reactions are grouped by the subsystem or pathway that their identifiers have in BiGG, VMH, KEGG or MetaCyc, so a group may be only a fragment of its pathway.

- 3 Hydroxy 2 methylpropanoate + Nicotinamide adenine dinucleotide ⇌ H + S Methylmalonate semialdehyde + Nicotinamide adenine dinucleotide reduced in the mitochondria. 3-hydroxyacyl-CoA dehydrogenase, encoded by LmjF36.1140 [LmjF36_DOT_1140] or LmjF26.1550 [LmjF26_DOT_1550].